# Microbial metabolism in diverse environments - Mycobacterium intracellulare ATCC 13950 (part 2 of 3)
KEGG pathway mia01120
Organism: Mycobacterium intracellulare ATCC 13950 (Prokaryotes > Bacteria > Actinomycetota > Mycobacterium)
Genes are placed on KEGG's reference pathway by orthology. The organism may not use every step.

## Further reactions
  5-Carboxy-2-pentenoyl-CoA <=> (3S)-3-Hydroxyadipyl-CoA. 5-Carboxy-2-pentenoyl-CoA + H2O <=> (3S)-3-Hydroxyadipyl-CoA (R06942, EC 4.2.1.17). Catalysed by enoyl-CoA hydratase: OCU_10980, OCU_17660, OCU_31480, OCU_37380; 3-hydroxyacyl-CoA dehydrogenase / enoyl-CoA hydratase / 3-hydroxybutyryl-CoA epimerase: OCU_08540.
  (3S)-3-Hydroxyadipyl-CoA <=> 3-Oxoadipyl-CoA. (3S)-3-Hydroxyadipyl-CoA + NAD+ <=> 3-Oxoadipyl-CoA + NADH + H+ (R06941, EC 1.1.1.157, 1.1.1.35). Catalysed by 3-hydroxybutyryl-CoA dehydrogenase: OCU_45470; 3-hydroxyacyl-CoA dehydrogenase / enoyl-CoA hydratase / 3-hydroxybutyryl-CoA epimerase: OCU_08540.
  3-Oxoadipyl-CoA <=> Succinyl-CoA. Succinyl-CoA + Acetyl-CoA <=> CoA + 3-Oxoadipyl-CoA (R00829, EC 2.3.1.16). Catalysed by acetyl-CoA acyltransferase: OCU_07250, OCU_07750, OCU_11800, OCU_21080, OCU_35140, OCU_40400.
  5,10-Methylenetetrahydromethanopterin <=> 5-Methyl-5,6,7,8-tetrahydromethanopterin. 5,10-Methylenetetrahydromethanopterin + Reduced coenzyme F420 <=> 5-Methyl-5,6,7,8-tetrahydromethanopterin + Coenzyme F420 (R04464, EC 1.5.98.2). Catalysed by 5,10-methylenetetrahydromethanopterin reductase: OCU_13700, OCU_24900, OCU_39700.
  Acetate <=> Acetyl-CoA. ATP + Acetate + CoA <=> AMP + Diphosphate + Acetyl-CoA (R00235, EC 6.2.1.1). Catalysed by acetyl-CoA synthetase: OCU_04130.
  10-Formyltetrahydrofolate <=> 5,10-Methenyltetrahydrofolate. 5,10-Methenyltetrahydrofolate + H2O <=> 10-Formyltetrahydrofolate + H+ (R01655, EC 3.5.4.9). Catalysed by methylenetetrahydrofolate dehydrogenase (NADP+) / methenyltetrahydrofolate cyclohydrolase: OCU_41790.
  5,10-Methenyltetrahydrofolate <=> 5,10-Methylenetetrahydrofolate. 5,10-Methylenetetrahydrofolate + NADP+ <=> 5,10-Methenyltetrahydrofolate + NADPH (R01220, EC 1.5.1.5). Catalysed by methylenetetrahydrofolate dehydrogenase (NADP+) / methenyltetrahydrofolate cyclohydrolase: OCU_41790.
  E-Phenylitaconyl-CoA <=> (2S)-[(R)-Hydroxy(phenyl)methyl]succinyl-CoA. E-Phenylitaconyl-CoA + H2O <=> (2S)-[(R)-Hydroxy(phenyl)methyl]succinyl-CoA (R05599, EC 4.2.1.180). Catalysed by (E)-benzylidenesuccinyl-CoA hydratase: OCU_14380.
  (2R)-3-Sulfolactate <=> 3-Sulfopyruvate. (2R)-3-Sulfolactate + NAD+ <=> 3-Sulfopyruvate + NADH + H+ (R07136, EC 1.1.1.37). Catalysed by malate dehydrogenase: OCU_12850.
  L-Aspartate <=> 4-Phospho-L-aspartate. ATP + L-Aspartate <=> ADP + 4-Phospho-L-aspartate (R00480, EC 2.7.2.4). Catalysed by aspartate kinase: OCU_03530.
  4-Phospho-L-aspartate <=> L-Aspartate 4-semialdehyde. L-Aspartate 4-semialdehyde + Orthophosphate + NADP+ <=> 4-Phospho-L-aspartate + NADPH + H+ (R02291, EC 1.2.1.11). Catalysed by aspartate-semialdehyde dehydrogenase: OCU_03540.
  2,3-Dihydroxy-p-cumate <=> 2-Hydroxy-3-carboxy-6-oxo-7-methylocta-2,4-dienoate. 2,3-Dihydroxy-p-cumate + Oxygen <=> 2-Hydroxy-3-carboxy-6-oxo-7-methylocta-2,4-dienoate (R05248, EC 1.13.11.-). Catalysed by 2,3-dihydroxy-p-cumate/2,3-dihydroxybenzoate 3,4-dioxygenase: OCU_15210.
  Cyclohexane-1-carboxylate <=> Cyclohexane-1-carbonyl-CoA. Cyclohexane-1-carboxylate + CoA + ATP <=> Cyclohexane-1-carbonyl-CoA + AMP + Diphosphate (R05620, EC 6.2.1.-). Catalysed by cyclohexanecarboxylate-CoA ligase: OCU_13980.
  2-Hydroxycyclohexane-1-carbonyl-CoA <=> 2-Oxocyclohexane-1-carbonyl-CoA. 2-Hydroxycyclohexane-1-carbonyl-CoA + NAD+ <=> 2-Oxocyclohexane-1-carbonyl-CoA + NADH + H+ (R05582, EC 1.1.1.-). Catalysed by 2-hydroxycyclohexanecarboxyl-CoA dehydrogenase: OCU_00880, OCU_08180, OCU_28310, OCU_37960, OCU_46490.
  3-Oxopropanoate <=> Acetyl-CoA. 3-Oxopropanoate + CoA + NAD+ <=> Acetyl-CoA + CO2 + NADH + H+ (R00705, EC 1.2.1.18, 1.2.1.27). Catalysed by malonate-semialdehyde dehydrogenase (acetylating) / methylmalonate-semialdehyde dehydrogenase: OCU_13490, OCU_42840.
  3-Oxopropanoate <=> Acetyl-CoA. 3-Oxopropanoate + CoA + NADP+ <=> Acetyl-CoA + CO2 + NADPH + H+ (R00706, EC 1.2.1.18). Catalysed by malonate-semialdehyde dehydrogenase (acetylating) / methylmalonate-semialdehyde dehydrogenase: OCU_13490, OCU_42840.
  D-Fructose 6-phosphate <=> D-Fructose 1,6-bisphosphate. ATP + D-Fructose 6-phosphate <=> ADP + D-Fructose 1,6-bisphosphate (R00756, EC 2.7.1.11). Catalysed by ATP-dependent phosphofructokinase / diphosphate-dependent phosphofructokinase: OCU_36810.
  2-Oxo-2,3-dihydrofuran-5-acetate <=> 3-Oxoadipate. 2-Oxo-2,3-dihydrofuran-5-acetate + H2O <=> 3-Oxoadipate (R02991, EC 3.1.1.24). Catalysed by 3-oxoadipate enol-lactonase: OCU_48720.
  4,5-Dihydroxyphthalate <=> 3,4-Dihydroxybenzoate. 4,5-Dihydroxyphthalate <=> 3,4-Dihydroxybenzoate + CO2 (R01635, EC 4.1.1.55). Catalysed by 4,5-dihydroxyphthalate decarboxylase: OCU_15170.
  Acetaldehyde <=> Acetate. Acetaldehyde + NAD+ + H2O <=> Acetate + NADH + H+ (R00710, EC 1.2.1.3). Catalysed by aldehyde dehydrogenase (NAD+): OCU_06090, OCU_08010, OCU_08200, OCU_11780, OCU_12460, OCU_13130, OCU_13910, OCU_14740, OCU_17300, OCU_19220, OCU_33900, OCU_48610, OCU_49670, OCU_50240.
  Acetaldehyde <=> Acetate. Acetaldehyde + NADP+ + H2O <=> Acetate + NADPH + H+ (R00711, EC 1.2.1.-). Catalysed by aldehyde dehydrogenase: OCU_45580.
  Glycolate <=> Glyoxylate. Glycolate + Oxygen <=> Glyoxylate + Hydrogen peroxide (R00475, EC 1.1.3.15). Catalysed by glycolate dehydrogenase FAD-linked subunit: OCU_15530, OCU_21570.
  Glycolate <=> Glyoxylate. Glycolate + Acceptor <=> Glyoxylate + Reduced acceptor (R00476, EC 1.1.99.14). Catalysed by glycolate dehydrogenase FAD-linked subunit: OCU_15530, OCU_21570.
  Succinate + 2-Hydroxy-2,4-pentadienoate <=> 2-Hydroxy-6-oxonona-2,4-diene-1,9-dioate. 2-Hydroxy-2,4-pentadienoate + Succinate <=> 2-Hydroxy-6-oxonona-2,4-diene-1,9-dioate + H2O (R02603, EC 3.7.1.14). Catalysed by 2-hydroxy-6-oxonona-2,4-dienedioate hydrolase: OCU_07340, OCU_07950.
  (S)-Malate <=> Glyoxylate. (S)-Malate + CoA <=> Acetyl-CoA + H2O + Glyoxylate (R00472, EC 2.3.3.9). Catalysed by malate synthase: OCU_26980.
  Pyruvate <=> Phosphoenolpyruvate. ATP + Pyruvate <=> ADP + Phosphoenolpyruvate (R00200, EC 2.7.1.40). Catalysed by pyruvate kinase: OCU_30030.
  Phosphoenolpyruvate <=> Enolpyruvoyl-2-diphospho-5'-guanosine. Phosphoenolpyruvate + GTP <=> Enolpyruvoyl-2-diphospho-5'-guanosine + Diphosphate (R12646, EC 2.7.7.105). Catalysed by 2-phospho-L-lactate/phosphoenolpyruvate guanylyltransferase: OCU_36560.
  Enolpyruvoyl-2-diphospho-5'-guanosine + 7,8-Didemethyl-8-hydroxy-5-deazariboflavin <=> Dehydro coenzyme F420-0. Enolpyruvoyl-2-diphospho-5'-guanosine + 7,8-Didemethyl-8-hydroxy-5-deazariboflavin <=> GMP + Dehydro coenzyme F420-0 (R12648, EC 2.7.8.28). Catalysed by LPPG:FO 2-phospho-L-lactate transferase: OCU_40740.
  Dehydro coenzyme F420-0 <=> Coenzyme F420-0. Coenzyme F420-0 + FMN <=> Dehydro coenzyme F420-0 + Reduced FMN (R12720, EC 1.3.8.17). Catalysed by dehydro coenzyme F420 reductase / coenzyme F420-0:L-glutamate ligase / coenzyme F420-1:gamma-L-glutamate ligase: OCU_40750.
  Pyruvate <=> Acetyl-CoA. Pyruvate + CoA + NAD+ <=> Acetyl-CoA + CO2 + NADH + H+ (R00209, EC 1.2.1.104). Catalysed by pyruvate dehydrogenase E1 component: OCU_22010; dihydrolipoyl dehydrogenase: OCU_45540; pyruvate dehydrogenase E2 component (dihydrolipoyllysine-residue acetyltransferase): OCU_22430.
  Pyruvate + Succinate semialdehyde <=> 2,4-Dihydroxyhept-2-enedioate. Succinate semialdehyde + Pyruvate <=> 2,4-Dihydroxyhept-2-enedioate (R01647, EC 4.1.2.52). Catalysed by 4-hydroxy-2-oxoheptanedioate aldolase: OCU_14470, OCU_19520, OCU_49390.
  Succinate semialdehyde <=> Succinate. Succinate semialdehyde + NAD+ + H2O <=> Succinate + NADH + H+ (R00713, EC 1.2.1.16). Catalysed by succinate-semialdehyde dehydrogenase / glutarate-semialdehyde dehydrogenase: OCU_28870, OCU_48440.
  Succinate semialdehyde <=> Succinate. Succinate semialdehyde + NADP+ + H2O <=> Succinate + NADPH + H+ (R00714, EC 1.2.1.16, 1.2.1.79). Catalysed by succinate-semialdehyde dehydrogenase / glutarate-semialdehyde dehydrogenase: OCU_28870, OCU_48440.
  (S)-3-Hydroxybutanoyl-CoA <=> Acetoacetyl-CoA. (S)-3-Hydroxybutanoyl-CoA + NADP+ <=> Acetoacetyl-CoA + NADPH + H+ (R01976, EC 1.1.1.157). Catalysed by 3-hydroxybutyryl-CoA dehydrogenase: OCU_45470.
  Oxaloacetate <=> Phosphoenolpyruvate. GTP + Oxaloacetate <=> GDP + Phosphoenolpyruvate + CO2 (R00431, EC 4.1.1.32). Catalysed by phosphoenolpyruvate carboxykinase (GTP): OCU_48820.
  Oxaloacetate <=> Phosphoenolpyruvate. ITP + Oxaloacetate <=> IDP + Phosphoenolpyruvate + CO2 (R00726, EC 4.1.1.32). Catalysed by phosphoenolpyruvate carboxykinase (GTP): OCU_48820.
  Adipyl-CoA <=> 5-Carboxy-2-pentenoyl-CoA. Adipyl-CoA + FAD <=> 5-Carboxy-2-pentenoyl-CoA + FADH2 (R06943, EC 1.3.99.-). Catalysed by acyl-CoA dehydrogenase: OCU_16530.
  L-Glutamate <=> L-Glutamine. 2 L-Glutamate + NADP+ <=> L-Glutamine + 2-Oxoglutarate + NADPH + H+ (R00114, EC 1.4.1.13). Catalysed by glutamate synthase (NADPH) large chain: OCU_01750; glutamate synthase (NADPH) small chain: OCU_01760.
  L-Glutamate <=> 2-Oxoglutarate. L-Glutamate + NAD+ + H2O <=> 2-Oxoglutarate + Ammonia + NADH + H+ (R00243, EC 1.4.1.2). Catalysed by glutamate dehydrogenase: OCU_17760.
  2-Oxoglutarate <=> Succinyl-CoA. 2-Oxoglutarate + CoA + NAD+ <=> Succinyl-CoA + CO2 + NADH + H+ (R08549, EC 1.2.1.105). Catalysed by dihydrolipoyl dehydrogenase: OCU_45540; multifunctional 2-oxoglutarate metabolism enzyme: OCU_12900.
  L-Glutamate <=> 4-Aminobutanoate. L-Glutamate <=> 4-Aminobutanoate + CO2 (R00261, EC 4.1.1.15). Catalysed by glutamate decarboxylase: OCU_42380.
  4-Aminobutanoate <=> Succinate semialdehyde. 4-Aminobutanoate + 2-Oxoglutarate <=> Succinate semialdehyde + L-Glutamate (R01648, EC 2.6.1.19). Catalysed by 4-aminobutyrate aminotransferase / (S)-3-amino-2-methylpropionate transaminase / 5-aminovalerate transaminase: OCU_32960.
  L-Glutamate <=> L-Glutamyl-tRNA(Glu). tRNA(Glu) + L-Glutamate + ATP <=> L-Glutamyl-tRNA(Glu) + Diphosphate + AMP (R05578, EC 6.1.1.17). Catalysed by glutamyl-tRNA synthetase: OCU_36650.
  L-Glutamyl-tRNA(Glu) <=> (S)-4-Amino-5-oxopentanoate. L-Glutamyl-tRNA(Glu) + NADPH + H+ <=> (S)-4-Amino-5-oxopentanoate + tRNA(Glu) + NADP+ (R04109, EC 1.2.1.70). Catalysed by glutamyl-tRNA reductase: OCU_45050.
  (S)-4-Amino-5-oxopentanoate <=> 5-Aminolevulinate. 5-Aminolevulinate <=> (S)-4-Amino-5-oxopentanoate (R02272, EC 5.4.3.8). Catalysed by glutamate-1-semialdehyde 2,1-aminomutase: OCU_44840.
  5-Aminolevulinate <=> Porphobilinogen. 2 5-Aminolevulinate <=> Porphobilinogen + 2 H2O (R00036, EC 4.2.1.24). Catalysed by porphobilinogen synthase: OCU_45020.
  Porphobilinogen <=> Hydroxymethylbilane. 4 Porphobilinogen + H2O <=> Hydroxymethylbilane + 4 Ammonia (R00084, EC 2.5.1.61). Catalysed by hydroxymethylbilane synthase: OCU_45040.
  Hydroxymethylbilane <=> Uroporphyrinogen III. Hydroxymethylbilane <=> Uroporphyrinogen III + H2O (R03165, EC 4.2.1.75). Catalysed by uroporphyrinogen-III synthase: OCU_48040; uroporphyrinogen III methyltransferase / synthase: OCU_45030.
  Uroporphyrinogen III <=> Precorrin 2. 2 S-Adenosyl-L-methionine + Uroporphyrinogen III <=> 2 S-Adenosyl-L-homocysteine + Precorrin 2 (R03194, EC 2.1.1.107). Catalysed by uroporphyrin-III C-methyltransferase / precorrin-2 dehydrogenase / sirohydrochlorin ferrochelatase: OCU_35350; uroporphyrinogen III methyltransferase / synthase: OCU_45030.
  Precorrin 2 <=> Sirohydrochlorin. Precorrin 2 + NAD+ <=> Sirohydrochlorin + NADH + H+ (R03947, EC 1.3.1.76). Catalysed by uroporphyrin-III C-methyltransferase / precorrin-2 dehydrogenase / sirohydrochlorin ferrochelatase: OCU_35350.
  Isocitrate <=> Glyoxylate. Isocitrate <=> Succinate + Glyoxylate (R00479, EC 4.1.3.1). Catalysed by isocitrate/methylisocitrate lyase: OCU_26010, OCU_45490.
  3-Phospho-D-glycerate <=> 3-Phosphonooxypyruvate. 3-Phospho-D-glycerate + NAD+ <=> 3-Phosphonooxypyruvate + NADH + H+ (R01513, EC 1.1.1.95). Catalysed by D-3-phosphoglycerate dehydrogenase / 2-oxoglutarate reductase: OCU_19540, OCU_36700, OCU_43050.
  D-Fructose 6-phosphate <=> D-Erythrose 4-phosphate. D-Fructose 6-phosphate + Orthophosphate <=> Acetyl phosphate + D-Erythrose 4-phosphate + H2O (R00761, EC 4.1.2.22). Catalysed by xylulose-5-phosphate/fructose-6-phosphate phosphoketolase: OCU_26710.
  D-Fructose 6-phosphate <=> D-Fructose 1,6-bisphosphate. Diphosphate + D-Fructose 6-phosphate <=> Orthophosphate + D-Fructose 1,6-bisphosphate (R00764, EC 2.7.1.90). Catalysed by ATP-dependent phosphofructokinase / diphosphate-dependent phosphofructokinase: OCU_36810.
  D-Ribose 5-phosphate <=> 5-Phospho-alpha-D-ribose 1-diphosphate. ATP + D-Ribose 5-phosphate <=> AMP + 5-Phospho-alpha-D-ribose 1-diphosphate (R01049, EC 2.7.6.1). Catalysed by ribose-phosphate pyrophosphokinase: OCU_10440.
  L-Serine <=> O-Acetyl-L-serine. L-Serine + Acetyl-CoA <=> O-Acetyl-L-serine + CoA (R00586, EC 2.3.1.30). Catalysed by serine O-acetyltransferase: OCU_20430.
  Hydrogen sulfide + O-Acetyl-L-serine <=> Acetate + L-Cysteine. O-Acetyl-L-serine + Hydrogen sulfide <=> L-Cysteine + Acetate (R00897, EC 2.5.1.47). Catalysed by cysteine synthase: OCU_03950, OCU_20440.
  L-Serine <=> 5,10-Methylenetetrahydromethanopterin. L-Serine + 5,6,7,8-Tetrahydromethanopterin <=> 5,10-Methylenetetrahydromethanopterin + Glycine + H2O (R09099, EC 2.1.2.1). Catalysed by glycine hydroxymethyltransferase: OCU_11190.
  2-Phospho-D-glycerate <=> 3-Phospho-D-glycerate (R01518, EC 5.4.2.11). Catalysed by 2,3-bisphosphoglycerate-dependent phosphoglycerate mutase: OCU_45260.
  alpha-D-Glucose 6-phosphate <=> beta-D-Fructose 6-phosphate (R02740, EC 5.3.1.9). Catalysed by glucose-6-phosphate isomerase: OCU_09400.
  Homogentisate <=> 4-Maleylacetoacetate. Homogentisate + Oxygen <=> 4-Maleylacetoacetate (R02519, EC 1.13.11.5). Catalysed by homogentisate 1,2-dioxygenase: OCU_38710.
  4-Hydroxybenzoate <=> Phenol. 4-Hydroxybenzoate <=> Phenol + CO2 (R01238, EC 4.1.1.61). Catalysed by flavin prenyltransferase: OCU_39720.
  3,4-Dihydroxybenzoate <=> 3-Carboxy-cis,cis-muconate. 3,4-Dihydroxybenzoate + Oxygen <=> 3-Carboxy-cis,cis-muconate (R01631, EC 1.13.11.3). Catalysed by protocatechuate 3,4-dioxygenase, alpha subunit: OCU_33340; protocatechuate 3,4-dioxygenase, beta subunit: OCU_33350.
  Formate <=> CO2. Formate + NAD+ <=> H+ + CO2 + NADH (R00519, EC 1.17.1.9). Catalysed by formate dehydrogenase: OCU_48350.
  2,3-Dihydroxybenzoate <=> 3-Carboxy-2-hydroxymuconate semialdehyde. 2,3-Dihydroxybenzoate + Oxygen <=> 3-Carboxy-2-hydroxymuconate semialdehyde (R01507, EC 1.13.11.14). Catalysed by 2,3-dihydroxy-p-cumate/2,3-dihydroxybenzoate 3,4-dioxygenase: OCU_15210.
  S-(Hydroxymethyl)glutathione <=> S-Formylglutathione. S-(Hydroxymethyl)glutathione + NAD+ <=> S-Formylglutathione + NADH + H+ (R06983, EC 1.1.1.284). Catalysed by S-(hydroxymethyl)glutathione dehydrogenase / alcohol dehydrogenase: OCU_06020, OCU_21070.
  D-Gluconic acid <=> 6-Phospho-D-gluconate. ATP + D-Gluconic acid <=> ADP + 6-Phospho-D-gluconate (R01737, EC 2.7.1.12). Catalysed by gluconokinase: OCU_24530.
  L-Aspartate 4-semialdehyde <=> (2S,4S)-4-Hydroxy-2,3,4,5-tetrahydrodipicolinate. L-Aspartate 4-semialdehyde + Pyruvate <=> (2S,4S)-4-Hydroxy-2,3,4,5-tetrahydrodipicolinate + H2O (R10147, EC 4.3.3.7). Catalysed by 4-hydroxy-tetrahydrodipicolinate synthase: OCU_13180, OCU_16730, OCU_32760, OCU_34770.
  2-Oxohept-3-enedioate <=> 2,4-Dihydroxyhept-2-enedioate. 2-Oxohept-3-enedioate + H2O <=> 2,4-Dihydroxyhept-2-enedioate (R04132, EC 4.2.1.-). Catalysed by 2-oxo-hept-3-ene-1,7-dioate hydratase: OCU_14460.
  Pimeloyl-CoA <=> 6-Carboxyhex-2-enoyl-CoA. Pimeloyl-CoA + NAD+ <=> 6-Carboxyhex-2-enoyl-CoA + NADH + H+ (R05311, EC 1.3.1.62). Catalysed by pimeloyl-CoA dehydrogenase large subunit: OCU_18410; pimeloyl-CoA dehydrogenase small subunit: OCU_18400.
  3-Hydroxypimeloyl-CoA <=> 3-Oxopimeloyl-CoA. 3-Hydroxypimeloyl-CoA + NAD+ <=> 3-Oxopimeloyl-CoA + NADH + H+ (R05305, EC 1.1.1.35). Catalysed by 3-hydroxyacyl-CoA dehydrogenase / enoyl-CoA hydratase / 3-hydroxybutyryl-CoA epimerase: OCU_08540.
  3-Oxopimeloyl-CoA <=> Glutaryl-CoA. 3-Oxopimeloyl-CoA + CoA <=> Glutaryl-CoA + Acetyl-CoA (R05586, EC 2.3.1.16). Catalysed by acetyl-CoA acyltransferase: OCU_07250, OCU_07750, OCU_11800, OCU_21080, OCU_35140, OCU_40400.
  Ammonia <=> L-Glutamine. ATP + L-Glutamate + Ammonia <=> ADP + Orthophosphate + L-Glutamine (R00253, EC 6.3.1.2). Catalysed by glutamine synthetase: OCU_22300, OCU_22370, OCU_26450, OCU_35520.
  Acrylic acid <=> Acrylamide. Acrylic acid + Ammonia <=> Acrylamide + H2O (R05551, EC 3.5.1.4). Catalysed by amidase: OCU_05890, OCU_15590, OCU_20260, OCU_35820.
  3'-Phosphoadenylyl sulfate <=> Adenylyl sulfate. 3'-Phosphoadenylyl sulfate + H2O <=> Adenylyl sulfate + Orthophosphate (R00508, EC 3.1.3.7). Catalysed by 3'(2'), 5'-bisphosphate nucleotidase: OCU_21100, OCU_23510; bifunctional oligoribonuclease and PAP phosphatase NrnA: OCU_35250.
  O-Succinyl-L-homoserine + Hydrogen sulfide <=> L-Homocysteine + Succinate (R01288, EC 2.5.1.48, 2.5.1.-). Catalysed by cystathionine gamma-synthase: OCU_11070; O-succinylhomoserine sulfhydrylase: OCU_46570.
  Methanethiol <=> Dimethyl sulfide. S-Adenosyl-L-methionine + Methanethiol <=> S-Adenosyl-L-homocysteine + Dimethyl sulfide (R11546, EC 2.1.1.334). Catalysed by methanethiol S-methyltransferase: OCU_40500.
  Thiosulfate <=> Sulfite. Thiosulfate + Cyanide ion <=> Sulfite + Thiocyanate (R01931, EC 2.8.1.1). Catalysed by thiosulfate/3-mercaptopyruvate sulfurtransferase: OCU_06660, OCU_21380, OCU_41110.
  D-Glucose 1-phosphate <=> UDP-glucose. UTP + D-Glucose 1-phosphate <=> Diphosphate + UDP-glucose (R00289, EC 2.7.7.9). Catalysed by UTP--glucose-1-phosphate uridylyltransferase: OCU_09760.
  UDP-glucose <=> UDP-glucuronate. UDP-glucose + H2O + 2 NAD+ <=> UDP-glucuronate + 2 NADH + 2 H+ (R00286, EC 1.1.1.22). Catalysed by UDPglucose 6-dehydrogenase: OCU_47050.
  O-Phospho-L-serine <=> L-Serine. O-Phospho-L-serine + H2O <=> L-Serine + Orthophosphate (R00582, EC 3.1.3.3). Catalysed by phosphoserine phosphatase: OCU_37410.
  Ethanol <=> Acetaldehyde. Ethanol + NADP+ <=> Acetaldehyde + NADPH + H+ (R00746, EC 1.1.1.2). Catalysed by alcohol dehydrogenase (NADP+): OCU_37450.
  Ethanol <=> Acetaldehyde. Ethanol + NAD+ <=> Acetaldehyde + NADH + H+ (R00754, EC 1.1.1.1). Catalysed by S-(hydroxymethyl)glutathione dehydrogenase / alcohol dehydrogenase: OCU_06020, OCU_21070; alcohol dehydrogenase, propanol-preferring: OCU_26730.
  D-Fructose 1-phosphate <=> Glycerone phosphate. D-Fructose 1-phosphate <=> Glycerone phosphate + D-Glyceraldehyde (R02568, EC 4.1.2.13). Catalysed by fructose-bisphosphate aldolase, class I: OCU_51030; fructose-bisphosphate aldolase, class II: OCU_46680.
  alpha-D-Glucose <=> beta-D-Glucose (R01602, EC 5.1.3.3). Catalysed by aldose 1-epimerase: OCU_46820.
  beta-D-Glucose <=> beta-D-Glucose 6-phosphate. ATP + beta-D-Glucose <=> ADP + beta-D-Glucose 6-phosphate (R01600, EC 2.7.1.2). Catalysed by glucokinase: OCU_43800.
  beta-D-Glucose <=> beta-D-Glucose 6-phosphate. Polyphosphate + beta-D-Glucose <=> Polyphosphate + beta-D-Glucose 6-phosphate (R02187, EC 2.7.1.63). Catalysed by polyphosphate glucokinase: OCU_34260.
  alpha-D-Glucose <=> alpha-D-Glucose 6-phosphate. ATP + alpha-D-Glucose <=> ADP + alpha-D-Glucose 6-phosphate (R01786, EC 2.7.1.2). Catalysed by glucokinase: OCU_43800.
  alpha-D-Glucose <=> alpha-D-Glucose 6-phosphate. Polyphosphate + alpha-D-Glucose <=> Polyphosphate + alpha-D-Glucose 6-phosphate (R02189, EC 2.7.1.63). Catalysed by polyphosphate glucokinase: OCU_34260.
  D-Glucose 1-phosphate <=> alpha-D-Glucose 6-phosphate (R00959, EC 5.4.2.2). Catalysed by phosphoglucomutase: OCU_38110.
  Butanal <=> Butanoyl-CoA. Butanal + CoA + NAD+ <=> Butanoyl-CoA + NADH + H+ (R01172, EC 1.2.1.10). Catalysed by acetaldehyde dehydrogenase: OCU_05400, OCU_15060.
  Benzoyl phosphate <=> Benzoate. Benzoyl phosphate + H2O <=> Benzoate + Orthophosphate (R01421, EC 3.6.1.7). Catalysed by acylphosphatase: OCU_36220.
  Cholesterol <=> Cholest-4-en-3-one. Cholesterol + Oxygen <=> Cholest-4-en-3-one + Hydrogen peroxide (R01459, EC 1.1.3.6). Catalysed by cholesterol oxidase: OCU_42130.
  Cholest-4-en-3-one <=> Delta4-Dafachronic acid. Cholest-4-en-3-one + 6 Reduced ferredoxin + 6 H+ + 3 Oxygen <=> Delta4-Dafachronic acid + 6 Oxidized ferredoxin + 4 H2O (R11357, EC 1.14.15.29). Catalysed by cholest-4-en-3-one 26-monooxygenase: OCU_05300, OCU_26300, OCU_44240.
  Delta4-Dafachronic acid <=> (25S)-3-Oxocholest-4-en-26-oyl-CoA. ATP + Delta4-Dafachronic acid + CoA <=> AMP + Diphosphate + (25S)-3-Oxocholest-4-en-26-oyl-CoA (R10770, EC 6.2.1.42). Catalysed by 3-oxocholest-4-en-26-oate---CoA ligase: OCU_05580, OCU_16770, OCU_16890.
  (25S)-3-Oxocholest-4-en-26-oyl-CoA <=> 3-Oxocholest-4,24-dien-26-oyl-CoA. (25S)-3-Oxocholest-4-en-26-oyl-CoA + Acceptor <=> 3-Oxocholest-4,24-dien-26-oyl-CoA + Reduced acceptor (R13463, EC 1.3.99.-). Catalysed by 3-oxocholest-4-en-26-oyl-CoA dehydrogenase alpha subunit: OCU_05660, OCU_19190, OCU_28270; 3-oxocholest-4-en-26-oyl-CoA dehydrogenase beta subunit: OCU_05650, OCU_19160.
  Cholest-4-en-3-one <=> (25R)-3-Oxocholest-4-en-26-oate. Cholest-4-en-3-one + 6 Reduced [2Fe-2S] ferredoxin + 3 Oxygen <=> (25R)-3-Oxocholest-4-en-26-oate + 6 Oxidized [2Fe-2S] ferredoxin + 4 H2O (R11361, EC 1.14.15.28). Catalysed by cholest-4-en-3-one 26-monooxygenase: OCU_01340, OCU_05550.
  (25R)-3-Oxocholest-4-en-26-oate <=> (25R)-3-Oxocholest-4-en-26-oyl-CoA. (25R)-3-Oxocholest-4-en-26-oate + ATP + CoA <=> (25R)-3-Oxocholest-4-en-26-oyl-CoA + AMP + Diphosphate (R13461, EC 6.2.1.42). Catalysed by 3-oxocholest-4-en-26-oate---CoA ligase: OCU_05580, OCU_16770, OCU_16890.
  Pyridoxine <=> Pyridoxal. Pyridoxine + NADP+ <=> Pyridoxal + NADPH + H+ (R01708, EC 1.1.1.65). Catalysed by pyridoxine 4-dehydrogenase: OCU_33210, OCU_38680, OCU_44560.
  Pyridoxamine <=> Pyridoxal. Pyridoxamine + H2O + Oxygen <=> Pyridoxal + Ammonia + Hydrogen peroxide (R01710, EC 1.4.3.5). Catalysed by pyridoxamine 5'-phosphate oxidase: OCU_08930.
  Pyridoxine <=> Pyridoxal. Pyridoxine + Oxygen <=> Pyridoxal + Hydrogen peroxide (R01711, EC 1.4.3.5). Catalysed by pyridoxamine 5'-phosphate oxidase: OCU_08930.
  L-Homoserine <=> O-Phospho-L-homoserine. ATP + L-Homoserine <=> ADP + O-Phospho-L-homoserine (R01771, EC 2.7.1.39). Catalysed by homoserine kinase: OCU_15960.
  O-Phospho-L-homoserine <=> L-Threonine. O-Phospho-L-homoserine + H2O <=> L-Threonine + Orthophosphate (R01466, EC 4.2.3.1). Catalysed by threonine synthase: OCU_15950.
  L-Homoserine <=> L-Aspartate 4-semialdehyde. L-Homoserine + NAD+ <=> L-Aspartate 4-semialdehyde + NADH + H+ (R01773, EC 1.1.1.3). Catalysed by homoserine dehydrogenase: OCU_15940.
  L-Homoserine <=> L-Aspartate 4-semialdehyde. L-Homoserine + NADP+ <=> L-Aspartate 4-semialdehyde + NADPH + H+ (R01775, EC 1.1.1.3). Catalysed by homoserine dehydrogenase: OCU_15940.
  L-Homoserine <=> O-Succinyl-L-homoserine. Succinyl-CoA + L-Homoserine <=> CoA + O-Succinyl-L-homoserine (R01777, EC 2.3.1.46). Catalysed by homoserine O-acetyltransferase/O-succinyltransferase: OCU_41730.
  Androstenedione <=> Androsta-1,4-diene-3,17-dione. Androstenedione + Acceptor <=> Androsta-1,4-diene-3,17-dione + Reduced acceptor (R09884, EC 1.3.99.4). Catalysed by 3-oxosteroid 1-dehydrogenase: OCU_05380, OCU_07370, OCU_27720, OCU_28630, OCU_41040.
  Androsta-1,4-diene-3,17-dione <=> 9alpha-Hydroxyandrosta-1,4-diene-3,17-dione. Androsta-1,4-diene-3,17-dione + 2 Reduced ferredoxin + 2 H+ + Oxygen <=> 9alpha-Hydroxyandrosta-1,4-diene-3,17-dione + 2 Oxidized ferredoxin + H2O (R09860, EC 1.14.15.30). Catalysed by 3-ketosteroid 9alpha-monooxygenase subunit A: OCU_05470, OCU_28620, OCU_34960; 3-ketosteroid 9alpha-monooxygenase subunit B: OCU_05020, OCU_37970.
  3-Hydroxy-9,10-secoandrosta-1,3,5(10)-triene-9,17-dione <=> 3,4-Dihydroxy-9,10-secoandrosta-1,3,5(10)-triene-9,17-dione. 3-Hydroxy-9,10-secoandrosta-1,3,5(10)-triene-9,17-dione + Reduced FMN + Oxygen <=> 3,4-Dihydroxy-9,10-secoandrosta-1,3,5(10)-triene-9,17-dione + FMN + H2O (R09819, EC 1.14.14.12). Catalysed by 3-hydroxy-9,10-secoandrosta-1,3,5(10)-triene-9,17-dione monooxygenase: OCU_05040, OCU_21690, OCU_28430.
